Lactobacillus coryniformis subsp. coryniformis KCTC 3167 = DSM 20001 (Tjmoutinho/Lactobacillus): Streptomycin biosynthesis
Organism: Loigolactobacillus coryniformis subsp. coryniformis KCTC 3167 = DSM 20001
7 reactions and 13 genes.
The model file names no subsystems; reactions are grouped by the subsystem or pathway that their identifiers have in BiGG, VMH, KEGG or MetaCyc, so a group may be only a fragment of its pathway.

- Glucose-1-phosphate + TTP ⇌ PPi + dTDPglucose in the cytosol. dTTP:alpha-D-glucose-1-phosphate thymidylyltransferase (EC 2.7.7.24), encoded by 913848_._6_._peg_._52 or 913848_._6_._peg_._64 or 913848_._6_._peg_._65.
- dTDPglucose → H2O + dTDP-4-oxo-6-deoxy-D-glucose in the cytosol. dTDPglucose 4,6-hydro-lyase (EC 4.2.1.46), encoded by 913848_._6_._peg_._50 or 913848_._6_._peg_._62.
- dTDP-4-oxo-6-deoxy-D-glucose ⇌ dTDP-4-oxo-L-rhamnose in the cytosol. dTDP-4-dehydro-6-deoxy-D-glucose 3,5-epimerase (EC 5.1.3.13), encoded by 913848_._6_._peg_._51 or 913848_._6_._peg_._63.
- NADP + dTDP-rhamnose ⇌ NADPH + H+ + dTDP-4-oxo-L-rhamnose in the cytosol. dTDP-6-deoxy-L-mannose:NADP+ 4-oxidoreductase (EC 1.1.1.133), encoded by (913848_._6_._peg_._49 or 913848_._6_._peg_._61) or (913848_._6_._peg_._49 or 913848_._6_._peg_._61).
- H2O + Inositol 3-phosphate → Phosphate + L-Inositol in the cytosol. 1D-myo-Inositol 3-phosphate phosphohydrolase (EC 3.1.3.25), encoded by 913848_._6_._peg_._2179.
- ATP + Streptomycin ⇌ ADP + Streptomycin 6-phosphate in the cytosol. ATP:streptomycin 6-phosphotransferase (EC 2.7.1.72), encoded by 913848_._6_._peg_._1958 or 913848_._6_._peg_._431.
- ATP + D-Glucose ⇌ ADP + H+ + D-glucose-6-phosphate in the cytosol. ATP:D-glucose 6-phosphotransferase (EC 2.7.1.1, 2.7.1.2), encoded by 913848_._6_._peg_._2097.

Genes: 913848_._6_._peg_._51, 913848_._6_._peg_._63, 913848_._6_._peg_._50, 913848_._6_._peg_._62, 913848_._6_._peg_._52, 913848_._6_._peg_._64, 913848_._6_._peg_._65, 913848_._6_._peg_._2179, 913848_._6_._peg_._1958, 913848_._6_._peg_._431, 913848_._6_._peg_._2097, 913848_._6_._peg_._49, 913848_._6_._peg_._61